KBase model GCF_000266945.1, a genome-scale metabolic model of Desulfomonile tiedjei DSM 6799: subsystems with one or two reactions
The model file names no subsystems; reactions are grouped by the subsystem or pathway that their identifiers have in BiGG, VMH, KEGG or MetaCyc, so a group may be only a fragment of its pathway.

Biosynthesis of siderophore group nonribosomal peptides
1. Isochorismate pyruvate-hydrolase (rxn02177_c0), EC 3.3.2.1
   H2O + Isochorismate -> Pyruvate + 2,3-Dihydroxy-2,3-dihydrobenzoate  (cytosol)
   Genes: DESTI_RS21190

Benzoate degradation
1. (S)-3-Hydroxybutanoyl-CoA:NADP+ oxidoreductase (rxn01452_c0), EC 1.1.1.157
   NADP + (S)-3-Hydroxybutyryl-CoA <-> NADPH + H+ + Acetoacetyl-CoA  (cytosol)
   Genes: DESTI_RS10820 and DESTI_RS26910 and DESTI_RS12240 and DESTI_RS23230
2. 4-Carboxymuconolactone carboxy-lyase (rxn02483_c0), EC 4.1.1.44
   H+ + 4-Carboxymuconolactone -> CO2 + 3-oxoadipate-enol-lactone  (cytosol)
   Genes: DESTI_RS14545 and DESTI_RS05805

superpathway of (Kdo)2-lipid A biosynthesis
1. D-arabinose-5-phosphate aldose-ketose-isomerase (rxn01117_c0), EC 5.3.1.13
   D-Arabinose5-phosphate <-> D-Ribulose5-phosphate  (cytosol)
   Genes: DESTI_RS12735

Pentose and glucuronate interconversions
1. ATP:D-ribulose 5-phosphotransferase (rxn01114_c0), EC 2.7.1.16, 2.7.1.47
   ATP + D-Ribulose <-> ADP + H+ + D-Ribulose5-phosphate  (cytosol)
   Genes: DESTI_RS03110
2. UTP:alpha-D-glucose-1-phosphate uridylyltransferase (rxn00213_c0), EC 2.7.7.9
   UTP + Glucose-1-phosphate <-> PPi + UDP-glucose  (cytosol)
   Genes: DESTI_RS06320

Cysteine Metabolism
1. O3-acetyl-L-serine:thiosulfate 2-amino-2-carboxyethyltransferase (reducing, L-cysteine-forming) (rxn05733_c0), EC 2.5.1.47, 2.5.1.49
   H2S2O3 + O-Acetyl-L-serine + trdrd -> Acetate + H+ + Sulfite + L-Cysteine + trdox  (cytosol)
   Genes: DESTI_RS00300 and DESTI_RS11630 and DESTI_RS19950

Taurine and hypotaurine metabolism
1. ATP:acetate phosphotransferase (rxn00225_c0), EC 2.7.2.1, 2.7.2.15
   ATP + Acetate <-> ADP + Acetylphosphate  (cytosol)
   Genes: DESTI_RS12635 and DESTI_RS21810 and DESTI_RS27660
2. acetyl-CoA:phosphate acetyltransferase (rxn00173_c0), EC 2.3.1.8
   Phosphate + Acetyl-CoA <-> CoA + Acetylphosphate  (cytosol)
   Genes: DESTI_RS25810 and DESTI_RS27655 and DESTI_RS21815 and DESTI_RS16950 and DESTI_RS12640

Transport, Vacuolar
1. H2Ot5 (rxn05319_c0)
   H2O [cytosol] -> H2O [extracellular space]

Purine and Pyrimidine Biosynthesis
1. dihydroorotic acid (menaquinone-8) (rxn08336_c0), EC 1.3.3.1
   S-Dihydroorotate + Menaquinone 8 -> Orotate + Menaquinol 8  (cytosol)
   Genes: DESTI_RS08730

Sulfur metabolism
1. AMP,sulfite:acceptor oxidoreductase (adenosine-5'-phosphosulfate-forming) (rxn11934_c0), EC 1.8.99.2
   APS + FADH2 -> FAD + AMP + 2 H+ + Sulfite  (cytosol)
   Genes: DESTI_RS07205 and DESTI_RS07200
2. hydrogen-sulfide:NADP+ oxidoreductase (rxn00623_c0), EC 1.8.1.2, 1.8.2.2
   3 NADPH + 3 H+ + Sulfite -> 3 H2O + 3 NADP + H2S  (cytosol)

Teichoic acid biosynthesis
1. trans-hexaprenyltranstransferase (rxn03891_c0), EC 2.5.1.-, 2.5.1.30
   Isopentenyldiphosphate + all-trans-Hexaprenyl diphosphate -> PPi + H+ + all-trans-Heptaprenyl diphosphate  (cytosol)
   Genes: DESTI_RS15600

superpathway of phospholipid biosynthesis I (bacteria)
1. acyl-CoA:sn-glycerol-3-phosphate 1-O-acyltransferase (rxn10204_c0), EC 2.3.1.15
   Glycerol-3-phosphate + strcoa -> CoA + 1-octadecanoyl-sn-glycerol 3-phosphate  (cytosol)
   Genes: DESTI_RS05585

Peptidoglycan Metabolism
1. Undecaprenyl-diphospho-N-acetylmuramoyl-(N-acetylglucosamine)- (rxn03406_c0), EC 6.3.1.2
   ATP + NH3 + Undecaprenyl-diphospho-N-acetylmuramoyl-(N-acetylglucosamine)-L-alanyl-D-glutamyl-L-lysyl-D-alanyl-D-alanine -> ADP + Phosphate + H+ + Undecaprenyl-diphospho-N-acetylmuramoyl-(N-acetylglucosamine)-L-alanyl-D-glutaminyl-L-lysyl-D-alanyl-D-alanine  (cytosol)
   Genes: DESTI_RS17945

Aminobenzoate degradation
1. Acylamide aminohydrolase (rxn03869_c0), EC 3.5.1.4
   H2O + Benzamide -> NH3 + Benzoate  (cytosol)
   Genes: DESTI_RS03405
2. 4-Nitrophenyl phosphate phosphohydrolase (rxn02166_c0), EC 3.1.3.1, 3.1.3.2, 3.1.3.41
   H2O + 4-Nitrophenyl phosphate -> Phosphate + PNP  (cytosol)
   Genes: DESTI_RS04780 and DESTI_RS25635 and DESTI_RS21835 and DESTI_RS27635 and DESTI_RS14940 and DESTI_RS08955 and DESTI_RS04050 and DESTI_RS17330 and DESTI_RS22665 and DESTI_RS29320

Lipoic acid metabolism
1. ATP:lipoate adenylyltransferase (rxn07584_c0), EC 2.7.7.63
   ATP + Lipoate <-> PPi + Lipoyl-AMP  (cytosol)
   Genes: DESTI_RS28375 and DESTI_RS01200

superoxide radicals degradation
1. Superoxide:superoxide oxidoreductase (rxn00206_c0), EC 1.15.1.1
   2 H+ + 2 O2- -> O2 + H2O2  (cytosol)
   Genes: DESTI_RS18030

Lysine degradation
1. 6-Amino-2-oxohexanoate cyclation (rxn02916_c0)
   2-Oxo-6-aminocaproate -> H2O + H+ + delta1-Piperideine-2-carboxylate  (cytosol)
2. Butanoyl-CoA:(acceptor) 2,3-oxidoreductase (rxn00868_c0), EC 1.3.1.44, 1.3.8.1
   NADH + H+ + Crotonyl-CoA -> NAD + Butyryl-CoA  (cytosol)
   Genes: DESTI_RS07885 or (DESTI_RS27165 and DESTI_RS11250 and DESTI_RS11275 and DESTI_RS09160 and DESTI_RS15450 and DESTI_RS08180 and DESTI_RS12245 and DESTI_RS18900 and DESTI_RS26865 and DESTI_RS24150 and DESTI_RS09070 and DESTI_RS06845)

Tyrosine metabolism
1. 3-Hydroxyphenylacetate,NADH:oxygen oxidoreductase (3-hydroxylating) (rxn02363_c0), EC 1.14.13.3, 1.14.14.9
   NADH + O2 + H+ + 3-Hydroxyphenylacetate -> H2O + NAD + Homoprotocatechuate  (cytosol)
   Genes: DESTI_RS04020 and DESTI_RS10030 and DESTI_RS14955 and DESTI_RS15100
2. 4-hydroxyphenylacetate,NADH:oxygen oxidoreductase (3-hydroxylating) (rxn01945_c0), EC 1.14.13.3, 1.14.14.9
   NADH + O2 + H+ + 4-Hydroxyphenylacetate -> H2O + NAD + Homoprotocatechuate  (cytosol)
   Genes: DESTI_RS04020 and DESTI_RS10030 and DESTI_RS14955 and DESTI_RS15100

Methane metabolism
1. Coenzyme B:coenzyme M:methanophenazine oxidoreductase (rxn03126_c0), EC 1.8.98.1
   H+ + CoM-S-S-CoB + Dihydromethanophenazine -> CoM + HTP + Methanophenazine  (cytosol)
   Genes: (DESTI_RS00055 and DESTI_RS24940 and DESTI_RS21130) or (DESTI_RS21125 and DESTI_RS29465 and DESTI_RS29460) or (DESTI_RS21155 and DESTI_RS00065 and DESTI_RS19165 and DESTI_RS07210 and DESTI_RS09580 and DESTI_RS21150 and DESTI_RS09585)
2. (2R)-O-phospho-3-sulfolactate sulfo-lyase (rxn07307_c0), EC 4.4.1.19
   Phosphoenolpyruvate + Sulfite -> (2R)-Phosphosulfolactate  (cytosol)
   Genes: DESTI_RS23775

Galactose metabolism
1. UDPglucose 4-epimerase (rxn00214_c0), EC 5.1.3.2
   UDP-glucose <-> UDP-galactose  (cytosol)
   Genes: DESTI_RS01130 and DESTI_RS00725 and DESTI_RS13625 and DESTI_RS11945 and DESTI_RS06135 and DESTI_RS25155 and DESTI_RS20730
2. UTP:alpha-D-galactose-1-phosphate uridylyltransferase (rxn00355_c0), EC 2.7.7.10
   UTP + D-Galactose 1-phosphate <-> PPi + UDP-galactose  (cytosol)
   Genes: DESTI_RS17525

Citric Acid Cycle
1. fumarate reductase (rxn08527_c0), EC 1.3.99.1
   Fumarate + Menaquinol 8 <-> Succinate + Menaquinone 8  (cytosol)
   Genes: (DESTI_RS17355 and DESTI_RS13000 and DESTI_RS09450) or (DESTI_RS13000 and DESTI_RS29065 and DESTI_RS12995 and DESTI_RS17355 and DESTI_RS09460 and DESTI_RS09450)
2. fumarate reductase (rxn08528_c0), EC 1.3.99.1
   Fumarate + 2-Demethylmenaquinol 8 <-> Succinate + 2-Demethylmenaquinone 8  (cytosol)
   Genes: (DESTI_RS17355 and DESTI_RS13000 and DESTI_RS09450) or (DESTI_RS13000 and DESTI_RS29065 and DESTI_RS12995 and DESTI_RS17355 and DESTI_RS09460 and DESTI_RS09450)

Polyketide sugar unit biosynthesis
1. dTDP-4-amino-4,6-dideoxy-D-glucose:2-oxoglutarate aminotransferase (rxn01999_c0), EC 2.6.1.33
   2-Oxoglutarate + dTDP-4-amino-4,6-dideoxy-D-glucose <-> L-Glutamate + dTDP-4-oxo-6-deoxy-D-glucose  (cytosol)
   Genes: DESTI_RS14565

Oxidoreduction of electron transfer metabolites
1. NADH dehydrogenase (ubiquinone-8 & 3.5 protons) (rxn10122_c0), EC 1.6.5.3
   NADH [cytosol] + 4.5 H+ [cytosol] + Ubiquinone-8 [cytosol] <-> NAD [cytosol] + 3.5 H+ [extracellular space] + Ubiquinol-8 [cytosol]
   Genes: DESTI_RS23545 and DESTI_RS23565 and DESTI_RS13650 and DESTI_RS23600 and DESTI_RS23595 and DESTI_RS13645 and DESTI_RS23550 and DESTI_RS23585 and DESTI_RS23575 and DESTI_RS13710 and DESTI_RS13720 and DESTI_RS13725 and DESTI_RS23580 and DESTI_RS13655 and DESTI_RS23570 and DESTI_RS23555 and DESTI_RS13715 and DESTI_RS13705 and DESTI_RS23590 and DESTI_RS13700 and DESTI_RS09595 and DESTI_RS13660 and DESTI_RS23560 and DESTI_RS23540 and DESTI_RS13730

rubber biosynthesis
1. Farnesyl diphosphate:Isopentenyl diphosphate farnesyl cistransferase (rxn03843_c0), EC 2.5.1.-
   Isopentenyldiphosphate + Farnesyldiphosphate -> PPi + H+ + trans,trans,cis-Geranylgeranyl diphosphate  (cytosol)
   Genes: DESTI_RS19740

Lipids
1. acyl-CoA dehydrogenase (hexadecanoyl-CoA) (rxn05732_c0)
   NADH + H+ + (2E)-Hexadecenoyl-CoA -> NAD + Palmitoyl-CoA  (cytosol)
   Genes: DESTI_RS07885

Glutathione metabolism
1. L-cysteinylglycine dipeptidase (rxn00650_c0), EC 3.4.11.1, 3.4.11.2, 3.4.11.23
   H2O + Cys-Gly <-> Glycine + L-Cysteine  (cytosol)
   Genes: DESTI_RS19160 or DESTI_RS18415 or DESTI_RS07080
2. glutathione gamma-glutamylaminopeptidase (rxn00350_c0), EC 2.3.2.2, 3.4.19.13
   L-Glutamate + Cys-Gly -> H2O + GSH  (cytosol)

heterolactic fermentation
1. rxn11040 (rxn11040_c0), EC 1.1.1.343, 1.1.1.44
   NAD + 6-Phospho-D-gluconate <-> NADH + CO2 + D-Ribulose5-phosphate  (cytosol)
   Genes: DESTI_RS10565

ATP biosynthesis
1. F(1)-ATPase (rxn10042_c0), EC 3.6.3.14, 7.1.2.2
   ADP [cytosol] + Phosphate [cytosol] + 4 H+ [extracellular space] <-> H2O [cytosol] + ATP [cytosol] + 3 H+ [cytosol]
   Genes: DESTI_RS18440 and DESTI_RS18435 and DESTI_RS18445 and DESTI_RS18425 and DESTI_RS18430

adenosylcobalamin biosynthesis II (aerobic)
1. S-adenosyl-L-methionine:uroporphyrinogen-III C-methyltransferase (rxn05005_c0), EC 2.1.1.107
   S-Adenosyl-L-methionine + UroporphyrinogenIII <-> S-Adenosyl-homocysteine + H+ + Precorrin 1  (cytosol)
   Genes: DESTI_RS12945
2. S-adenosyl-L-methionine:precorrin-1 C-methyltransferase (rxn05006_c0), EC 2.1.1.107
   S-Adenosyl-L-methionine + Precorrin 1 <-> S-Adenosyl-homocysteine + Precorrin 2  (cytosol)
   Genes: DESTI_RS12945

D-Alanine metabolism
1. alanine racemase (rxn00283_c0), EC 5.1.1.1
   L-Alanine <-> D-Alanine  (cytosol)
   Genes: DESTI_RS08500
2. D-AlanineD-Alanine ligase (ADP-forming) (rxn00851_c0), EC 6.3.2.4
   ATP + 2 D-Alanine -> ADP + Phosphate + H+ + Ala-Ala  (cytosol)

Transport, extracellular
1. L-lactate reversible transport via proton symport (rxn05602_c0)
   H+ [extracellular space] + L-Lactate [extracellular space] <-> H+ [cytosol] + L-Lactate [cytosol]
   Genes: DESTI_RS11190
2. calcium transport in/out via proton antiporter (rxn05514_c0), EC 2.A.19.-.-
   Ca2+ [extracellular space] + H+ [cytosol] -> Ca2+ [cytosol] + H+ [extracellular space]

aerobic respiration I (cytochrome c)
1. dihydronicotinamide adenine dinucleotide-coenzyme Q reductase (rxn08975_c0), EC 1.6.5.2, 1.6.5.3, 1.6.5.9
   NADH + H+ + Ubiquinone-8 -> NAD + Ubiquinol-8  (cytosol)
   Genes: DESTI_RS07135 and DESTI_RS19660 and DESTI_RS25760
2. fumarate reductase complex (i.e. FRD, involved in anaerobic respiration, repressed in aerobic respiration) (rxn09272_c0), EC 1.3.5.1, 1.3.99.1
   Succinate + Ubiquinone-8 <-> Fumarate + Ubiquinol-8  (cytosol)
   Genes: (DESTI_RS17355 and DESTI_RS13000 and DESTI_RS09450) or (DESTI_RS13000 and DESTI_RS29065 and DESTI_RS12995 and DESTI_RS17355 and DESTI_RS09460 and DESTI_RS09450)

acetoin degradation
1. acetyl-CoA:acetoin O-acetyltransferase (rxn09953_c0), EC 2.3.1.190
   NAD + CoA + ACTN <-> NADH + Acetyl-CoA + H+ + Acetaldehyde  (cytosol)
   Genes: DESTI_RS03735 and DESTI_RS06695 and DESTI_RS03730 and DESTI_RS03755

ophiobolin F biosynthesis
1. geranylgeranyl-diphosphate:isopentenyl-diphosphate transtransferase (rxn05287_c0), EC 2.5.1.81
   Isopentenyldiphosphate + Geranylgeranyl diphosphate -> PPi + H+ + pendp  (cytosol)
   Genes: DESTI_RS15600

enterobacterial common antigen biosynthesis
1. UDP-N-acetyl-D-glucosamine:undecaprenyl-phosphate N-acetyl-D-glucosamine phosphotransferase (rxn08040_c0), EC 2.7.8.33
   UDP-N-acetylglucosamine + Undecaprenylphosphate <-> UMP + Undecaprenyl diphospho N-acetyl-glucosamine  (cytosol)
   Genes: DESTI_RS28835

Quinone Biosynthesis
1. PPTT (rxn03892_c0), EC 2.5.1.-, 2.5.1.33
   Isopentenyldiphosphate + pendp -> PPi + H+ + all-trans-Hexaprenyl diphosphate  (cytosol)
   Genes: DESTI_RS15600

Selenocompound metabolism
1. ATP:selenide, water phosphotransferase (rxn02569_c0), EC 2.7.9.3
   H2O + ATP + Selenide <-> Phosphate + AMP + 2 H+ + Selenophosphate  (cytosol)
   Genes: DESTI_RS16385

pyruvate fermentation to hexanol (engineered)
1. trans-2-hexenoyl-CoA  reductase (NAD+) (rxn10010_c0), EC 1.3.1.44
   NADH + H+ + (2E)-Hexenoyl-CoA -> NAD + Hexanoyl-CoA  (cytosol)
   Genes: DESTI_RS07885

Carbon fixation in photosynthetic organisms
1. D-Fructose 6-phosphate:D-glyceraldehyde-3-phosphate glycolaldehyde transferase (rxn00785_c0), EC 2.2.1.1
   D-fructose-6-phosphate + Glyceraldehyde3-phosphate <-> D-Xylulose5-phosphate + D-Erythrose4-phosphate  (cytosol)
   Genes: (DESTI_RS15635 and DESTI_RS10580) or DESTI_RS00745 or DESTI_RS00750

long-chain fatty acid activation
1. acyl-coenzyme A ligase (rxn09449_c0), EC 6.2.1.3
   ATP + CoA + ocdca -> PPi + AMP + H+ + strcoa  (cytosol)
   Genes: DESTI_RS21510 and DESTI_RS18365 and DESTI_RS01775 and DESTI_RS24785 and DESTI_RS14400 and DESTI_RS14965 and DESTI_RS15755 and DESTI_RS10745 and DESTI_RS26905 and DESTI_RS10280 and DESTI_RS09050 and DESTI_RS04515 and DESTI_RS26875 and DESTI_RS11240 and DESTI_RS24325 and DESTI_RS06375 and DESTI_RS16215 and DESTI_RS26335 and DESTI_RS12365 and DESTI_RS00310 and DESTI_RS10025 and DESTI_RS06820 and DESTI_RS25250 and DESTI_RS27170 and DESTI_RS13910 and DESTI_RS23025 and DESTI_RS04140 and DESTI_RS07280
2. acyl-coenzyme A ligase (rxn05736_c0), EC 6.2.1.3
   ATP + CoA + Myristic acid -> PPi + AMP + H+ + Myristoyl-CoA  (cytosol)
   Genes: DESTI_RS21510 and DESTI_RS18365 and DESTI_RS01775 and DESTI_RS24785 and DESTI_RS14400 and DESTI_RS14965 and DESTI_RS15755 and DESTI_RS10745 and DESTI_RS26905 and DESTI_RS10280 and DESTI_RS09050 and DESTI_RS11240 and DESTI_RS06375 and DESTI_RS04515 and DESTI_RS26875 and DESTI_RS24325 and DESTI_RS26335 and DESTI_RS16215 and DESTI_RS12365 and DESTI_RS00310 and DESTI_RS10025 and DESTI_RS06820 and DESTI_RS25250 and DESTI_RS27170 and DESTI_RS13910 and DESTI_RS23025 and DESTI_RS04140 and DESTI_RS07280

L-valine degradation I
1. isobutyryl-CoA dehydrogenase (rxn01924_c0), EC 1.3.8.-
   FADH2 + Methacrylyl-CoA -> FAD + H+ + Isobutyryl-CoA  (cytosol)
   Genes: DESTI_RS10775

Valine, leucine, and isoleucine metabolism
1. 3-Hydroxy-2-methylpropanoate:NAD+ oxidoreductase (rxn01480_c0), EC 1.1.1.31
   NAD + 3-Hydroxyisobutyrate <-> NADH + H+ + 3-Oxo-2-methylpropanoate  (cytosol)
   Genes: DESTI_RS10820 and DESTI_RS14685 and DESTI_RS10720 and DESTI_RS07895 and DESTI_RS26910
2. 3-isopropylmalate dehydrogenase (rxn13022_c0)
   NAD + 2-Isopropylmalate -> NADH + CO2 + 4MOP  (cytosol)

Central Metabolism
1. 2-oxoglutarate synthase (rev) (rxn05939_c0), EC 1.2.7.3
   CO2 + H+ + Succinyl-CoA + Reducedferredoxin <-> CoA + 2-Oxoglutarate + Oxidizedferredoxin  (cytosol)
   Genes: (DESTI_RS03430 and DESTI_RS04300 and DESTI_RS18685 and DESTI_RS15125 and DESTI_RS00080) or (DESTI_RS00070 and DESTI_RS04290 and DESTI_RS15115) or (DESTI_RS00075 and DESTI_RS15120 and DESTI_RS04295 and DESTI_RS18680 and DESTI_RS28365) or DESTI_RS15130

Carbon fixation pathways in prokaryotes
1. Succinate:(acceptor) oxidoreductase (rxn00288_c0), EC 1.3.99.1
   Fumarate + FADH2 -> FAD + Succinate + H+  (cytosol)
   Genes: DESTI_RS13000 and DESTI_RS29065 and DESTI_RS12995 and DESTI_RS17355 and DESTI_RS09460 and DESTI_RS09450

Glycerolipid metabolism
1. Glycerol:NAD+ oxidoreductase (rxn00763_c0), EC 1.1.1.-, 1.1.1.1, 1.1.1.21
   NAD + Glycerol <-> NADH + H+ + D-Glyceraldehyde  (cytosol)
   Genes: DESTI_RS02425 and DESTI_RS15200 and DESTI_RS09995 and DESTI_RS14570 and DESTI_RS01095
2. ATP:glycerol 3-phosphotransferase (rxn00615_c0), EC 2.7.1.30
   ATP + Glycerol -> ADP + H+ + Glycerol-3-phosphate  (cytosol)

Channel-type facilitator
1. potassium transport out via proton antiport (rxn05596_c0), EC 2.A.37.-.-
   H+ [extracellular space] + K+ [cytosol] <-> H+ [cytosol] + K+ [extracellular space]
   Genes: DESTI_RS07590

Styrene degradation
1. AMID5 (rxn03839_c0), EC 3.5.1.4
   H2O + Acrylamide -> NH3 + Acrylate  (cytosol)
   Genes: DESTI_RS03405

Nucleotide Metabolism
1. adenylate kinase (Inorganic triphosphate) (rxn10052_c0)
   AMP + Triphosphate <-> ADP + PPi  (cytosol)
   Genes: DESTI_RS26210

superpathway of histidine, purine, and pyrimidine biosynthesis
1. (S)-dihydroorotate:quinone oxidoreductase (rxn08335_c0), EC 1.3.3.1, 1.3.5.2
   S-Dihydroorotate + Ubiquinone-8 -> Orotate + Ubiquinol-8  (cytosol)
   Genes: DESTI_RS08730

Transport, Outer Membrane Porin
1. Potassium uptake (rxn05206_c0), EC 1.A.1.-.-
   K+ [extracellular space] <-> K+ [cytosol]
   Genes: DESTI_RS28830 and DESTI_RS12275

Tryptophan metabolism
1. Indole-3-acetamide amidohydrolase (rxn02222_c0), EC 3.5.1.4
   H2O + Indole-3-acetamide -> NH3 + Indoleacetate  (cytosol)
   Genes: DESTI_RS03405

pentose phosphate pathway (oxidative branch) I
1. D-glucose-6-phosphate:NADP+ 1-oxidoreductase (rxn00604_c0), EC 1.1.1.363, 1.1.1.49
   NADP + D-glucose-6-phosphate <-> NADPH + H+ + 6-phospho-D-glucono-1-5-lactone  (cytosol)
   Genes: DESTI_RS10220

Fatty acid activation
1. fatty-acid--CoA ligase (octadecenoate) (rxn09448_c0)
   ATP + CoA + octadecenoate -> PPi + AMP + Octadecenoyl-CoA  (cytosol)
   Genes: DESTI_RS21510 and DESTI_RS18365 and DESTI_RS01775 and DESTI_RS24785 and DESTI_RS14400 and DESTI_RS14965 and DESTI_RS15755 and DESTI_RS10745 and DESTI_RS26905 and DESTI_RS10280 and DESTI_RS09050 and DESTI_RS11240 and DESTI_RS06375 and DESTI_RS04515 and DESTI_RS26875 and DESTI_RS24325 and DESTI_RS26335 and DESTI_RS16215 and DESTI_RS12365 and DESTI_RS00310 and DESTI_RS10025 and DESTI_RS06820 and DESTI_RS25250 and DESTI_RS27170 and DESTI_RS13910 and DESTI_RS23025 and DESTI_RS04140 and DESTI_RS07280

superpathway of chorismate metabolism
1. 1,4-dihydroxy-2-naphthoate octaprenyltransferase (rxn08333_c0), EC 2.5.1.74
   1-4-Dihydroxy-2-naphthoate + Farnesylfarnesylgeraniol -> CO2 + PPi + 2-Demethylmenaquinol 8  (cytosol)
2. GTP 7,8-8,9-dihydrolase (rxn00299_c0), EC 3.5.4.16
   H2O + GTP -> Formate + H+ + 7,8-Dihydroneopterin 3'-triphosphate  (cytosol)

Lipid A-core biosynthesis (E. coli K-12)
1. heptosyltransferase I (LPS core synthesis) (rxn08710_c0), EC 2.4.-.-
   3 H+ + kdo2-lipid a + ADP-L-glycero-D-manno-heptose -> ADP + heptosyl-kdo2-lipidA  (cytosol)
2. heptosyltransferase II (LPS core synthesis) (rxn08711_c0), EC 2.-.-.-
   ADP-L-glycero-D-manno-heptose + heptosyl-kdo2-lipidA -> ADP + heptosyl-heptosyl-kdo2-lipidA  (cytosol)

L-lysine biosynthesis I
1. L-Aspartate-4-semialdehyde hydro-lyase (adding pyruvate and cyclizing) (rxn01644_c0), EC 4.2.1.52
   Pyruvate + L-Aspartate4-semialdehyde -> 2 H2O + H+ + Dihydrodipicolinate  (cytosol)

Toluene degradation
1. 4-Hydroxybenzaldehyde:NADP+ oxidoreductase (rxn00958_c0), EC 1.2.1.7
   H2O + NADP + p-Hydroxybenzaldehyde -> NADPH + 2 H+ + 4-Hydroxybenzoate  (cytosol)

Fatty acid synthesis
1. Fatty acid biosynthesis (n-C18:0) (rxn10954_c0)
   16 NADPH + 15 H+ + Acetoacetyl-ACP + 7 Malonyl-acyl-carrierprotein- -> 8 H2O + 16 NADP + 7 CO2 + 7 ACP + Octadecanoyl-ACP  (cytosol)

Threonine and Lysine Metabolism
1. diaminopimelate dehydrogenase (rxn10484_c0)
   NADPH + NH3 + 2 H+ + tetrahydrodipicolinate -> NADP + meso-2,6-Diaminopimelate  (cytosol)